A KEGG organism pathway
Organism: Stutzerimonas stutzeri RCH2 (Prokaryotes > Bacteria > other Gammaproteobacteria > Stutzerimonas)
Projected from a reference pathway through KEGG orthologs, so not all of it need apply to this organism.

## Genes
Psest_3118: endonuclease III [K10773; EC 3.2.2.-, 4.2.99.18]
Psest_3107: Uracil-DNA glycosylase [K03648; EC 3.2.2.27]
Psest_0145: A/G-specific DNA-adenine glycosylase [K03575; EC 3.2.2.31]
Psest_0239: formamidopyrimidine-DNA glycosylase Fpg [K10563; EC 3.2.2.23, 4.2.99.18]
Psest_3525: formamidopyrimidine-DNA glycosylase [K05522; EC 3.2.2.-, 4.2.99.18]
Psest_1910: 3-methyladenine DNA glycosylase/8-oxoguanine DNA glycosylase [K01247; EC 3.2.2.21]
Psest_0012: DNA-3-methyladenine glycosylase I [K01246; EC 3.2.2.20]
Psest_0287: putative DNA metabolism protein [K21929; EC 3.2.2.27]
Psest_4065: uracil-DNA glycosylase [K21929; EC 3.2.2.27]
Psest_1187: Exodeoxyribonuclease III [K01142; EC 3.1.11.2]
Psest_2130: Exodeoxyribonuclease III [K01142; EC 3.1.11.2]
Psest_3811: exodeoxyribonuclease III Xth [K01142; EC 3.1.11.2]
Psest_4219: DNA polymerase I [K02335; EC 2.7.7.7]
Psest_1544: single-stranded-DNA-specific exonuclease RecJ [K07462; EC 3.1.-.-]
Psest_0318: NAD-dependent DNA ligase [K01972; EC 6.5.1.2]
Psest_2508: DNA ligase, NAD-dependent [K01972; EC 6.5.1.2]

This pathway is Base excision repair - Stutzerimonas stutzeri RCH2.
KEGG pathway psh03410
Class: Genetic Information Processing > Replication and repair

Base excision repair (BER) is the predominant DNA damage repair pathway for the processing of small base lesions, derived from oxidation and alkylation damages. BER is normally defined as DNA repair initiated by lesion-specific DNA glycosylases and completed by either of the two sub-pathways: short-patch BER where only one nucleotide is replaced and long-patch BER where 2-13 nucleotides are replaced. Each sub-pathway of BER relies on the formation of protein complexes that assemble at the site of the DNA lesion and facilitate repair in a coordinated fashion. This process of complex formation appears to provide an increase in specificity and efficiency to the BER pathway, thereby facilitating the maintenance of genome integrity by preventing the accumulation of highly toxic repair intermediates.
